One subsystem of AGORA2 Streptococcus pneumoniae 4027 06, a genome-scale metabolic model of Streptococcus pneumoniae 4027 06, version 2.01: 3 reactions and 1 gene.

- H2O + 1D-myo-inositol 1-phosphate(2-) → myo-inositol + phosphate in the cytosol. Myo-Inositol 1-Phosphatase (EC 3.1.3.25), encoded by SPAR123_RS09585. Rhea 27673; KEGG R01185; MetaNetX MNXR101570.
- H2O + 1D-myo-inositol 3-phosphate(2-) → myo-inositol + phosphate in the cytosol. Myo-Inositol 3-Phosphatase (EC 3.1.3.25), encoded by SPAR123_RS09585. Rhea 30742; KEGG R01187; MetaNetX MNXR101574.
- H2O + 1D-myo-inositol 4-phosphate(2-) → myo-inositol + phosphate in the cytosol. Myo-Inositol 4-Phosphatase (EC 3.1.3.25), encoded by SPAR123_RS09585. Rhea 30738; KEGG R01186; MetaNetX MNXR101579.

Subsystem: Inositol phosphate metabolism